# Folate transport and metabolism - Shewanella sp. MTB7
KEGG pathway shem04981
Organism: Shewanella sp. MTB7 (Prokaryotes > Bacteria > other Gammaproteobacteria > Shewanella)
Projected from a reference pathway through KEGG orthologs, so not all of it need apply to this organism.
Only part of this genome's gene assignments is listed here.
Class: Organismal Systems > Digestive system

Genes
* folA (HWQ47_06435): dihydrofolate reductase [K00287; EC 1.5.1.3]
* metH (HWQ47_04775): 5-methyltetrahydrofolate--homocysteine methyltransferase [K00548; EC 2.1.1.13]
* HWQ47_08195: serine hydroxymethyltransferase [K00600; EC 2.1.2.1]
